Pathway: Metabolic pathways - Listeria monocytogenes J1816 (serotype 4b) (part 5 of 6)
KEGG pathway lmoj01100
Organism: Listeria monocytogenes J1816 (serotype 4b) (Prokaryotes > Bacteria > Bacilli > Listeria)
The steps and any description are KEGG's general ones. This genome's genes are matched to them by orthology.

Further reactions:
- GTP <=> Guanosine 3'-diphosphate 5'-triphosphate. ATP + GTP <=> AMP + Guanosine 3'-diphosphate 5'-triphosphate (R00429, EC 2.7.6.5). Catalysed by GTP diphosphokinase / guanosine-3',5'-bis(diphosphate) 3'-diphosphatase: LM220_19670; GTP pyrophosphokinase: LM220_04336, LM220_12887.
- Guanosine 3',5'-bis(diphosphate) <=> GDP. Guanosine 3',5'-bis(diphosphate) + H2O <=> GDP + Diphosphate (R00336, EC 3.1.7.2). Catalysed by GTP diphosphokinase / guanosine-3',5'-bis(diphosphate) 3'-diphosphatase: LM220_19670.
- GDP <=> GTP. GTP + Pyruvate <=> GDP + Phosphoenolpyruvate (R00430, EC 2.7.1.40). Catalysed by pyruvate kinase: LM220_19725.
- Guanine <=> GMP. GMP + Diphosphate <=> Guanine + 5-Phospho-alpha-D-ribose 1-diphosphate (R01229, EC 2.4.2.22, 2.4.2.8). Catalysed by hypoxanthine phosphoribosyltransferase: LM220_22820; xanthine phosphoribosyltransferase: LM220_09480.
- Xanthine <=> Xanthosine 5'-phosphate. Xanthosine 5'-phosphate + Diphosphate <=> Xanthine + 5-Phospho-alpha-D-ribose 1-diphosphate (R02142, EC 2.4.2.22, 2.4.2.8). Catalysed by hypoxanthine phosphoribosyltransferase: LM220_22820; xanthine phosphoribosyltransferase: LM220_09480.
- Xanthosine <=> Xanthine. Xanthosine + Orthophosphate <=> Xanthine + alpha-D-Ribose 1-phosphate (R02297, EC 2.4.2.1). Catalysed by purine-nucleoside phosphorylase: LM220_14973; purine-nucleoside phosphorylase: LM220_20140.
- dGTP <=> dGMP. dGTP + H2O <=> dGMP + Diphosphate (R01855, EC 3.6.1.-). Catalysed by XTP/dITP diphosphohydrolase: LM220_17567.
- Deoxyguanosine <=> Guanine. Deoxyguanosine + Orthophosphate <=> Guanine + 2-Deoxy-D-ribose 1-phosphate (R01969, EC 2.4.2.1). Catalysed by purine-nucleoside phosphorylase: LM220_14973; purine-nucleoside phosphorylase: LM220_20140.
- GTP <=> dGTP. GTP + Formate <=> dGTP + CO2 + H2O (R11633, EC 1.1.98.6). Catalysed by ribonucleoside-triphosphate reductase (formate): LM220_01712.
- Dihydrofolate <=> Folate. Dihydrofolate + NAD+ <=> Folate + NADH + H+ (R02235, EC 1.5.1.3). Catalysed by dihydrofolate reductase: LM220_09415.
- Folate <=> Tetrahydrofolate. Tetrahydrofolate + 2 NAD+ <=> Folate + 2 NADH + 2 H+ (R00937, EC 1.5.1.3). Catalysed by dihydrofolate reductase: LM220_09415.
- Folinic acid <=> 5,10-Methenyltetrahydrofolate. ATP + Folinic acid + H+ <=> ADP + Orthophosphate + 5,10-Methenyltetrahydrofolate (R02301, EC 6.3.3.2). Catalysed by 5-formyltetrahydrofolate cyclo-ligase: LM220_13565.
- Tetrahydrofolate <=> 10-Formyltetrahydrofolate. L-Methionyl-tRNA + 10-Formyltetrahydrofolate <=> Tetrahydrofolate + N-Formylmethionyl-tRNA (R03940, EC 2.1.2.9). Catalysed by methionyl-tRNA formyltransferase: LM220_20110.
- Tetrahydrofolate <=> 5,10-Methenyltetrahydrofolate. 5'-Phosphoribosylglycinamide + 5,10-Methenyltetrahydrofolate + H2O <=> 5'-Phosphoribosyl-N-formylglycinamide + Tetrahydrofolate (R04326, EC 2.1.2.2). Catalysed by phosphoribosylglycinamide formyltransferase 1: LM220_10638.
- Folate <=> Tetrahydrofolate. Tetrahydrofolate + 2 NADP+ <=> Folate + 2 NADPH + 2 H+ (R00940, EC 1.5.1.3). Catalysed by dihydrofolate reductase: LM220_09415.
- Dihydrofolate <=> Folate. Dihydrofolate + NADP+ <=> Folate + NADPH + H+ (R02236, EC 1.5.1.3). Catalysed by dihydrofolate reductase: LM220_09415.
- L-Methionine <=> Methanethiol. O-Acetyl-L-homoserine + Methanethiol <=> L-Methionine + Acetate (R00651, EC 2.5.1.49). Catalysed by O-acetylhomoserine (thiol)-lyase: LM220_00065.
- P1,P4-Bis(5'-adenosyl)tetraphosphate <=> ADP. P1,P4-Bis(5'-adenosyl)tetraphosphate + H2O <=> 2 ADP (R00125, EC 3.6.1.41). Catalysed by bis(5'-nucleosyl)-tetraphosphatase (symmetrical): LM220_11632.
- Adenosine <=> Adenine. Adenosine + Orthophosphate <=> Adenine + alpha-D-Ribose 1-phosphate (R01561, EC 2.4.2.1). Catalysed by purine-nucleoside phosphorylase: LM220_14973; purine-nucleoside phosphorylase: LM220_20140.
- AMP <=> Adenine. AMP + Diphosphate <=> Adenine + 5-Phospho-alpha-D-ribose 1-diphosphate (R00190, EC 2.4.2.7). Catalysed by adenine phosphoribosyltransferase: LM220_11867.
- dATP <=> dADP. dATP + Pyruvate <=> dADP + Phosphoenolpyruvate (R01138, EC 2.7.1.40). Catalysed by pyruvate kinase: LM220_19725.
- dADP <=> dAMP. ATP + dAMP <=> ADP + dADP (R01547, EC 2.7.4.3). Catalysed by adenylate kinase: LM220_08310.
- Deoxyadenosine <=> Adenine. Deoxyadenosine + Orthophosphate <=> Adenine + 2-Deoxy-D-ribose 1-phosphate (R02557, EC 2.4.2.1). Catalysed by purine-nucleoside phosphorylase: LM220_14973; purine-nucleoside phosphorylase: LM220_20140.
- ATP <=> dATP. ATP + Formate <=> dATP + CO2 + H2O (R11634, EC 1.1.98.6). Catalysed by ribonucleoside-triphosphate reductase (formate): LM220_01712.
- Methanesulfonic acid <=> Sulfite. Methanesulfonic acid + Reduced FMN + Oxygen <=> FMN + Sulfite + H2O + Formaldehyde (R10206, EC 1.14.14.34, 1.14.14.5). Catalysed by FMN reductase: LM220_03832.
- L-Methionine <=> L-Methionine S-oxide. L-Methionine + Thioredoxin disulfide + H2O <=> L-Methionine S-oxide + Thioredoxin (R02025, EC 1.8.4.14). Catalysed by L-methionine (R)-S-oxide reductase: LM220_05712.
- Cob(I)yrinate a,c diamide <=> Adenosyl cobyrinate a,c diamide. Cob(I)yrinate a,c diamide + ATP <=> Adenosyl cobyrinate a,c diamide + Triphosphate (R05220, EC 2.5.1.17). Catalysed by cob(I)alamin adenosyltransferase: LM220_17362.
- 1-(5'-Phosphoribosyl)-5-amino-4-imidazolecarboxamide <=> 5-Amino-4-imidazolecarboxyamide. 1-(5'-Phosphoribosyl)-5-amino-4-imidazolecarboxamide + Diphosphate <=> 5-Amino-4-imidazolecarboxyamide + 5-Phospho-alpha-D-ribose 1-diphosphate (R04378, EC 2.4.2.7). Catalysed by adenine phosphoribosyltransferase: LM220_11867.
- Hypoxanthine <=> Adenine. Adenine + H2O <=> Hypoxanthine + Ammonia (R01244, EC 3.5.4.2). Catalysed by adenine deaminase: LM220_02236.
- Hypoxanthine <=> Deoxyinosine. Deoxyinosine + Orthophosphate <=> Hypoxanthine + 2-Deoxy-D-ribose 1-phosphate (R02748, EC 2.4.2.1). Catalysed by purine-nucleoside phosphorylase: LM220_14973; purine-nucleoside phosphorylase: LM220_20140.
- IMP <=> Hypoxanthine. IMP + Diphosphate <=> Hypoxanthine + 5-Phospho-alpha-D-ribose 1-diphosphate (R01132, EC 2.4.2.8). Catalysed by hypoxanthine phosphoribosyltransferase: LM220_22820.
- Dimethylallyl diphosphate <=> tRNA containing 6-isopentenyladenosine. Dimethylallyl diphosphate + tRNA adenine <=> Diphosphate + tRNA containing 6-isopentenyladenosine (R01122, EC 2.5.1.75). Catalysed by tRNA dimethylallyltransferase: LM220_00830.
- 3-Methyl-2-oxobutanoic acid <=> [Dihydrolipoyllysine-residue (2-methylpropanoyl)transferase] S-(2-methylpropanoyl)dihydrolipoyllysine. 3-Methyl-2-oxobutanoic acid + Enzyme N6-(lipoyl)lysine <=> [Dihydrolipoyllysine-residue (2-methylpropanoyl)transferase] S-(2-methylpropanoyl)dihydrolipoyllysine + CO2 (R01701, EC 1.2.4.4). Catalysed by 2-oxoisovalerate dehydrogenase E1 component subunit alpha: LM220_19435; 2-oxoisovalerate dehydrogenase E1 component subunit beta: LM220_00455.
- 2-Oxobutanoate <=> Propanoyl-CoA. 2-Oxobutanoate + CoA <=> Propanoyl-CoA + Formate (R06987, EC 2.3.1.54). Catalysed by formate C-acetyltransferase: LM220_07847, LM220_12802.
- 2-Oxobutanoate <=> 2-(alpha-Hydroxypropyl)thiamine diphosphate. 2-Oxobutanoate + Thiamin diphosphate <=> 2-(alpha-Hydroxypropyl)thiamine diphosphate + CO2 (R10996, EC 1.2.4.4). Catalysed by 2-oxoisovalerate dehydrogenase E1 component subunit alpha: LM220_19435; 2-oxoisovalerate dehydrogenase E1 component subunit beta: LM220_00455.
- 2-(alpha-Hydroxypropyl)thiamine diphosphate <=> Enzyme N6-(S-propyldihydrolipoyl)lysine. 2-(alpha-Hydroxypropyl)thiamine diphosphate + Enzyme N6-(lipoyl)lysine <=> Enzyme N6-(S-propyldihydrolipoyl)lysine + Thiamin diphosphate (R10997, EC 1.2.4.4). Catalysed by 2-oxoisovalerate dehydrogenase E1 component subunit alpha: LM220_19435; 2-oxoisovalerate dehydrogenase E1 component subunit beta: LM220_00455.
- (S)-3-Methyl-2-oxopentanoic acid <=> [Dihydrolipoyllysine-residue (2-methylpropanoyl)transferase] S-(2-methylbutanoyl)dihydrolipoyllysine. (S)-3-Methyl-2-oxopentanoic acid + Enzyme N6-(lipoyl)lysine <=> [Dihydrolipoyllysine-residue (2-methylpropanoyl)transferase] S-(2-methylbutanoyl)dihydrolipoyllysine + CO2 (R04225, EC 1.2.4.4). Catalysed by 2-oxoisovalerate dehydrogenase E1 component subunit alpha: LM220_19435; 2-oxoisovalerate dehydrogenase E1 component subunit beta: LM220_00455.
- (S)-2-Methylbutanoyl-CoA <=> [Dihydrolipoyllysine-residue (2-methylpropanoyl)transferase] S-(2-methylbutanoyl)dihydrolipoyllysine. (S)-2-Methylbutanoyl-CoA + Enzyme N6-(dihydrolipoyl)lysine <=> CoA + [Dihydrolipoyllysine-residue (2-methylpropanoyl)transferase] S-(2-methylbutanoyl)dihydrolipoyllysine (R03174, EC 2.3.1.168). Catalysed by 2-oxoisovalerate dehydrogenase E2 component (dihydrolipoyl transacylase): LM220_19440.
- D-Fructose <=> D-Fructose 6-phosphate. ATP + D-Fructose <=> ADP + D-Fructose 6-phosphate (R00760, EC 2.7.1.4). Catalysed by fructokinase: LM220_18435.
- D-Fructose 1-phosphate <=> Glycerone phosphate. D-Fructose 1-phosphate <=> Glycerone phosphate + D-Glyceraldehyde (R02568, EC 4.1.2.13). Catalysed by fructose-bisphosphate aldolase, class II: LM220_05112, LM220_10155.
- D-Fructose 1-phosphate <=> D-Fructose 1,6-bisphosphate. ATP + D-Fructose 1-phosphate <=> ADP + D-Fructose 1,6-bisphosphate (R13203, EC 2.7.1.56). Catalysed by 1-phosphofructokinase: LM220_03027, LM220_20915.
- D-Mannose <=> D-Mannose 6-phosphate. Protein N(pi)-phospho-L-histidine + D-Mannose <=> Protein histidine + D-Mannose 6-phosphate (R02630, EC 2.7.1.191). Catalysed by mannose PTS system EIIA component: LM220_10937, LM220_15500, LM220_16277; mannose PTS system EIIAB component: LM220_15363; mannose PTS system EIIC component: LM220_10927, LM220_15368, LM220_16287; mannose PTS system EIID component: LM220_10922, LM220_15373, LM220_16292.
- D-Fructose <=> D-Fructose 1-phosphate. Protein N(pi)-phospho-L-histidine + D-Fructose <=> Protein histidine + D-Fructose 1-phosphate (R03232, EC 2.7.1.202). Catalysed by fructose PTS system EIIA component: LM220_05362, LM220_10170, LM220_12252, LM220_22710; fructose PTS system EIIB component: LM220_05367, LM220_10165, LM220_12257; fructose PTS system EIIBC or EIIC component: LM220_03732, LM220_05372, LM220_10160, LM220_12262, LM220_22705.
- alpha-D-Glucose <=> beta-D-Glucose (R01602, EC 5.1.3.3). Catalysed by aldose 1-epimerase: LM220_14197.
- beta-D-Glucose <=> beta-D-Glucose 6-phosphate. ATP + beta-D-Glucose <=> ADP + beta-D-Glucose 6-phosphate (R01600, EC 2.7.1.2). Catalysed by glucokinase: LM220_19380.
- alpha-D-Glucose <=> Dextrin. Dextrin + H2O <=> D-Glucose + Dextrin (R01791, EC 3.2.1.10). Catalysed by oligo-1,6-glucosidase: LM220_01532, LM220_22305.
- alpha-D-Glucose 6-phosphate <=> alpha-D-Glucose. Protein N(pi)-phospho-L-histidine + D-Glucose <=> Protein histidine + alpha-D-Glucose 6-phosphate (R02738, EC 2.7.1.199). Catalysed by sugar PTS system EIIA component: LM220_18685.
- Cytidine <=> Uridine. Cytidine + H2O <=> Uridine + Ammonia (R01878, EC 3.5.4.5). Catalysed by cytidine deaminase: LM220_03322.
- Uracil <=> Pseudouridine 5'-phosphate. Uracil + D-Ribose 5-phosphate <=> Pseudouridine 5'-phosphate + H2O (R01055, EC 4.2.1.70). Catalysed by pseudouridylate synthase: LM220_20920.
- Cytidine <=> Cytosine. Cytidine + Orthophosphate <=> Cytosine + alpha-D-Ribose 1-phosphate (R02296, EC 2.4.2.2). Catalysed by pyrimidine-nucleoside phosphorylase: deoA.
- CMP <=> Cytidine. ATP + Cytidine <=> ADP + CMP (R00513, EC 2.7.1.48). Catalysed by uridine kinase: LM220_19650.
- CMP <=> Cytidine. UTP + Cytidine <=> UDP + CMP (R00516). Catalysed by uridine kinase: LM220_19650.
- CMP <=> Cytidine. GTP + Cytidine <=> GDP + CMP (R00517, EC 2.7.1.48). Catalysed by uridine kinase: LM220_19650.
- CMP <=> Cytidine. dATP + Cytidine <=> dADP + CMP (R01548). Catalysed by uridine kinase: LM220_19650.
- CMP <=> Cytidine. dGTP + Cytidine <=> dGDP + CMP (R02091). Catalysed by uridine kinase: LM220_19650.
- CMP <=> Cytidine. dCTP + Cytidine <=> dCDP + CMP (R02371). Catalysed by uridine kinase: LM220_19650.
- CMP <=> Cytidine. dUTP + Cytidine <=> dUDP + CMP (R02372). Catalysed by uridine kinase: LM220_19650.
- CDP <=> CMP. ATP + CMP <=> ADP + CDP (R00512, EC 2.7.4.25). Catalysed by CMP/dCMP kinase: LM220_20245.
- dUDP <=> dUMP. ATP + dUMP <=> ADP + dUDP (R02098, EC 2.7.4.9). Catalysed by dTMP kinase: LM220_08510.
- dUMP <=> dCMP. dCMP + H2O <=> dUMP + Ammonia (R01663, EC 3.5.4.12). Catalysed by dCMP deaminase: LM220_01252.
- dUTP <=> UTP. UTP + Formate <=> dUTP + CO2 + H2O (R11635, EC 1.1.98.6). Catalysed by ribonucleoside-triphosphate reductase (formate): LM220_01712.
- CTP <=> dCTP. CTP + Formate <=> dCTP + CO2 + H2O (R11636, EC 1.1.98.6). Catalysed by ribonucleoside-triphosphate reductase (formate): LM220_01712.
- D-Lysine <=> 6-Amino-2-oxohexanoate. D-Lysine + 2-Oxo acid <=> 6-Amino-2-oxohexanoate + D-Amino acid (R02851, EC 2.6.1.21). Catalysed by D-alanine transaminase: LM220_07472.
- L-Serine <=> Dehydroalanine. L-Serine <=> Dehydroalanine + H2O (R00590, EC 4.3.1.17). Catalysed by L-serine dehydratase: LM220_09060, LM220_20095.
- Chitin <=> N-Acetyl-D-glucosamine. Chitin + H2O <=> N-Acetyl-D-glucosamine + Chitin (R01206, EC 3.2.1.14). Catalysed by chitinase: LM220_04387, LM220_09470.
- Chitin <=> Chitobiose. Chitin + H2O <=> Chitobiose + Chitin (R02334, EC 3.2.1.14). Catalysed by chitinase: LM220_04387, LM220_09470.
- Uroporphyrinogen I <=> Coproporphyrinogen I. Uroporphyrinogen I <=> Coproporphyrinogen I + 4 CO2 (R04972, EC 4.1.1.37). Catalysed by uroporphyrinogen decarboxylase: LM220_20655.
- Heme <=> Heme O. Heme + H2O + trans,trans-Farnesyl diphosphate <=> Heme O + Diphosphate (R07411, EC 2.5.1.141). Catalysed by heme o synthase: LM220_00965.
- Heme O <=> Heme A. Heme O + H2O + 2 Acceptor <=> Heme A + 2 Reduced acceptor (R07412, EC 1.17.99.9). Catalysed by heme a synthase: LM220_00970.
- Hydroxyproline <=> L-1-Pyrroline-3-hydroxy-5-carboxylate. Hydroxyproline + NAD+ <=> L-1-Pyrroline-3-hydroxy-5-carboxylate + NADH + H+ (R03291, EC 1.5.1.2). Catalysed by pyrroline-5-carboxylate reductase: LM220_05282, LM220_07697.
- Hydroxyproline <=> L-1-Pyrroline-3-hydroxy-5-carboxylate. Hydroxyproline + NADP+ <=> L-1-Pyrroline-3-hydroxy-5-carboxylate + NADPH + H+ (R03293, EC 1.5.1.2). Catalysed by pyrroline-5-carboxylate reductase: LM220_05282, LM220_07697.
- alpha-D-Ribose 1-phosphate <=> D-Ribose 5-phosphate (R01057, EC 5.4.2.2, 5.4.2.7). Catalysed by phosphoglucomutase: LM220_14192; phosphopentomutase: LM220_14978.
- UMP <=> Uracil. UMP + Diphosphate <=> Uracil + 5-Phospho-alpha-D-ribose 1-diphosphate (R00966, EC 2.4.2.9). Catalysed by uracil phosphoribosyltransferase: upp (LM220_09835); pyrimidine operon attenuation protein / uracil phosphoribosyltransferase: LM220_09225.
- UMP <=> Uridine. UTP + Uridine <=> UDP + UMP (R00967). Catalysed by uridine kinase: LM220_19650.
- UMP <=> Uridine. GTP + Uridine <=> GDP + UMP (R00968, EC 2.7.1.48). Catalysed by uridine kinase: LM220_19650.
- UMP <=> Uridine. ITP + Uridine <=> IDP + UMP (R00970). Catalysed by uridine kinase: LM220_19650.
- UMP <=> Uridine. dGTP + Uridine <=> dGDP + UMP (R01880). Catalysed by uridine kinase: LM220_19650.
- UMP <=> Uridine. dTTP + Uridine <=> dTDP + UMP (R02097). Catalysed by uridine kinase: LM220_19650.
- UMP <=> Uridine. dCTP + Uridine <=> dCDP + UMP (R02327). Catalysed by uridine kinase: LM220_19650.
- UMP <=> Uridine. dUTP + Uridine <=> dUDP + UMP (R02332). Catalysed by uridine kinase: LM220_19650.
- Thiamin diphosphate <=> Thiamin monophosphate. Thiamin diphosphate + H2O <=> Thiamin monophosphate + Orthophosphate (R00615, EC 3.6.1.-). Catalysed by ribosome biogenesis GTPase / thiamine phosphate phosphatase: LM220_09090, LM220_13545.
- Thiamin diphosphate <=> Thiamin triphosphate. Thiamin diphosphate + ADP <=> Thiamin triphosphate + AMP (R11319, EC 2.7.4.3). Catalysed by adenylate kinase: LM220_08310.
- 1-Phosphatidyl-D-myo-inositol <=> Inositol 1-phosphate. 1-Phosphatidyl-D-myo-inositol + H2O <=> Inositol 1-phosphate + 1,2-Diacyl-sn-glycerol (R03332, EC 3.1.4.3, 4.6.1.13). Catalysed by phospholipase C: LM220_22335; 1-phosphatidylinositol phosphodiesterase: LM220_06567.
- Inositol 1-phosphate <=> myo-Inositol. Inositol 1-phosphate + H2O <=> myo-Inositol + Orthophosphate (R01185, EC 3.1.3.25). Catalysed by myo-inositol-1(or 4)-monophosphatase: LM220_06032.
- 3D-3,5/4-Trihydroxycyclohexane-1,2-dione <=> 5-Deoxy-D-glucuronate. 3D-3,5/4-Trihydroxycyclohexane-1,2-dione + H2O <=> 5-Deoxy-D-glucuronate (R08603, EC 3.7.1.22). Catalysed by 3D-(3,5/4)-trihydroxycyclohexane-1,2-dione acylhydrolase (decyclizing): LM220_05227.
- 5-Deoxy-D-glucuronate <=> 2-Deoxy-5-keto-D-gluconic acid (R08503, EC 5.3.1.30). Catalysed by 5-deoxy-glucuronate isomerase: LM220_05217.
- Links Menaquinol and Menaquinone. 2 Menaquinol + Oxygen + n H+ <=> 2 Menaquinone + 2 H2O + n H+ (R09492, EC 7.1.1.5). Catalysed by cytochrome aa3-600 menaquinol oxidase subunit II: LM220_16222; cytochrome aa3-600 menaquinol oxidase subunit I: LM220_16227; cytochrome aa3-600 menaquinol oxidase subunit III: LM220_16232; cytochrome aa3-600 menaquinol oxidase subunit IV: LM220_16237.
- Menaquinone <=> Menaquinol. Menaquinone + H+ + NADH <=> Menaquinol + NAD+ (R02964, EC 1.6.5.2). Catalysed by NAD(P)H dehydrogenase (quinone): LM220_11557; NAD(P)H dehydrogenase (quinone): LM220_06162.
- 2-Polyprenyl-6-methoxy-1,4-benzoquinone <=> 2-Polyprenyl-3-methyl-6-methoxy-1,4-benzoquinone. 2-Polyprenyl-6-methoxy-1,4-benzoquinone + S-Adenosyl-L-methionine <=> 2-Polyprenyl-3-methyl-6-methoxy-1,4-benzoquinone + S-Adenosyl-L-homocysteine (R08774). Catalysed by demethylmenaquinone methyltransferase / 2-methoxy-6-polyprenyl-1,4-benzoquinol methylase: LM220_14813.
- Links Ubiquinol and Ubiquinone. 2 Ubiquinol + Oxygen + 4 H+ <=> 2 Ubiquinone + 2 H2O + 4 H+ (R11325, EC 7.1.1.7). Catalysed by cytochrome bd ubiquinol oxidase subunit I: LM220_21395; cytochrome bd ubiquinol oxidase subunit II: LM220_08640.
- meso-2,6-Diaminoheptanedioate <=> UDP-N-acetylmuramoyl-L-alanyl-gamma-D-glutamyl-meso-2,6-diaminopimelate. ATP + UDP-N-acetylmuramoyl-L-alanyl-D-glutamate + meso-2,6-Diaminoheptanedioate <=> ADP + Orthophosphate + UDP-N-acetylmuramoyl-L-alanyl-gamma-D-glutamyl-meso-2,6-diaminopimelate (R02788, EC 6.3.2.13). Catalysed by UDP-N-acetylmuramoyl-L-alanyl-D-glutamate--2,6-diaminopimelate ligase: LM220_20415.
- UDP-N-acetylmuramoyl-L-alanyl-gamma-D-glutamyl-meso-2,6-diaminopimelate <=> UDP-N-acetylmuramoyl-L-alanyl-D-glutamyl-6-carboxy-L-lysyl-D-alanyl-D-alanine. ATP + UDP-N-acetylmuramoyl-L-alanyl-gamma-D-glutamyl-meso-2,6-diaminopimelate + D-Alanyl-D-alanine <=> ADP + Orthophosphate + UDP-N-acetylmuramoyl-L-alanyl-D-glutamyl-6-carboxy-L-lysyl-D-alanyl-D-alanine (R04617, EC 6.3.2.10). Catalysed by UDP-N-acetylmuramoyl-tripeptide--D-alanyl-D-alanine ligase: LM220_13257.
- UDP-N-acetylmuramoyl-L-alanyl-D-glutamyl-6-carboxy-L-lysyl-D-alanyl-D-alanine <=> Undecaprenyl-diphospho-N-acetylmuramoyl-L-alanyl-D-glutamyl-meso-2,6-diaminopimeloyl-D-alanyl-D-alanine. UDP-N-acetylmuramoyl-L-alanyl-D-glutamyl-6-carboxy-L-lysyl-D-alanyl-D-alanine + di-trans,poly-cis-Undecaprenyl phosphate <=> UMP + Undecaprenyl-diphospho-N-acetylmuramoyl-L-alanyl-D-glutamyl-meso-2,6-diaminopimeloyl-D-alanyl-D-alanine (R05630, EC 2.7.8.13). Catalysed by phospho-N-acetylmuramoyl-pentapeptide-transferase: LM220_03502.
- Undecaprenyl-diphospho-N-acetylmuramoyl-L-alanyl-D-glutamyl-meso-2,6-diaminopimeloyl-D-alanyl-D-alanine <=> Undecaprenyl-diphospho-N-acetylmuramoyl-(N-acetylglucosamine)-L-alanyl-D-glutamyl-meso-2,6-diaminopimeloyl-D-alanyl-D-alanine. Undecaprenyl-diphospho-N-acetylmuramoyl-L-alanyl-D-glutamyl-meso-2,6-diaminopimeloyl-D-alanyl-D-alanine + UDP-N-acetyl-alpha-D-glucosamine <=> Undecaprenyl-diphospho-N-acetylmuramoyl-(N-acetylglucosamine)-L-alanyl-D-glutamyl-meso-2,6-diaminopimeloyl-D-alanyl-D-alanine + UDP (R05032, EC 2.4.1.227). Catalysed by UDP-N-acetylglucosamine--N-acetylmuramyl-(pentapeptide) pyrophosphoryl-undecaprenol N-acetylglucosamine transferase: LM220_20410.
- Sucrose <=> D-Glucose + D-Fructose. Sucrose + H2O <=> D-Fructose + D-Glucose (R00801, EC 3.2.1.10, 3.2.1.20). Catalysed by oligo-1,6-glucosidase: LM220_01532, LM220_22305; alpha-glucosidase: LM220_22300.
- alpha,alpha'-Trehalose 6-phosphate <=> D-Glucose. H2O + alpha,alpha'-Trehalose 6-phosphate <=> D-Glucose + D-Glucose 6-phosphate (R00837, EC 3.2.1.93). Catalysed by trehalose-6-phosphate hydrolase: LM220_00610, LM220_18515.
- Cellobiose <=> D-Glucose. Cellobiose + H2O <=> 2 D-Glucose (R00306, EC 3.2.1.21). Catalysed by beta-glucosidase: LM220_11397, LM220_20000.
- Cellodextrin <=> Cellobiose. Cellodextrin + (n-2) H2O <=> (n-2) D-Glucose + Cellobiose (R02887, EC 3.2.1.21). Catalysed by beta-glucosidase: LM220_11397, LM220_20000.
- beta-D-Glucoside <=> D-Glucose. beta-D-Glucoside + H2O <=> D-Glucose + ROH (R03527, EC 3.2.1.21). Catalysed by beta-glucosidase: LM220_11397, LM220_20000.
- L-Xylulose <=> L-Xylulose 1-phosphate. ATP + L-Xylulose <=> ADP + L-Xylulose 1-phosphate (R01902, EC 2.7.1.5). Catalysed by rhamnulokinase: LM220_21565.
- L-Xylulose 1-phosphate <=> Glycolaldehyde. L-Xylulose 1-phosphate <=> Glycerone phosphate + Glycolaldehyde (R01785, EC 4.1.2.19). Catalysed by rhamnulose-1-phosphate aldolase: LM220_13980.
- O-Succinyl-L-homoserine <=> 2-Oxobutanoate. O-Succinyl-L-homoserine + H2O <=> 2-Oxobutanoate + Succinate + Ammonia (R00999, EC 2.5.1.48). Catalysed by cystathionine gamma-synthase: LM220_15925.
- O-Succinyl-L-homoserine <=> L-Homocysteine. O-Succinyl-L-homoserine + Hydrogen sulfide <=> L-Homocysteine + Succinate (R01288, EC 2.5.1.48). Catalysed by cystathionine gamma-synthase: LM220_15925.
- (Indol-3-yl)acetamide <=> Indole-3-acetate. (Indol-3-yl)acetamide + H2O <=> Indole-3-acetate + Ammonia (R03096, EC 3.5.1.4). Catalysed by amidase: LM220_08270.
- 3-Hydroxyanthranilate <=> Cinnavalininate. 2 3-Hydroxyanthranilate + 4 Oxygen <=> Cinnavalininate + 2 Superoxide + 2 Hydrogen peroxide + 2 H+ (R02670, EC 1.11.1.6). Catalysed by catalase: LM220_11417.
- Nicotinate D-ribonucleotide <=> Nicotinate. Nicotinate D-ribonucleotide + Diphosphate + ADP + Orthophosphate <=> Nicotinate + 5-Phospho-alpha-D-ribose 1-diphosphate + ATP + H2O + H+ (R01724, EC 6.3.4.21). Catalysed by nicotinate phosphoribosyltransferase: LM220_05577.
- Nicotinate <=> Nicotinamide. Nicotinamide + H2O <=> Nicotinate + Ammonia (R01268, EC 3.5.1.19). Catalysed by nicotinamidase/pyrazinamidase: LM220_07952.
- Nicotinate D-ribonucleoside <=> Nicotinate. Nicotinate D-ribonucleoside + Orthophosphate <=> Nicotinate + alpha-D-Ribose 1-phosphate + H+ (R02295, EC 2.4.2.1). Catalysed by purine-nucleoside phosphorylase: LM220_14973; purine-nucleoside phosphorylase: LM220_20140.
- NAD+ <=> NADP+. ATP + NAD+ <=> ADP + NADP+ (R00104, EC 2.7.1.23). Catalysed by NAD+ kinase: ppnK (LM220_04341), ppnK (LM220_19765).
- NAD+ <=> Nicotinamide. NAD+ + Histone N6-acetyl-L-lysine + H2O <=> Nicotinamide + Histone-L-lysine + O-Acetyl-ADP-ribose + H+ (R10633, EC 2.3.1.286). Catalysed by NAD-dependent protein deacetylase/lipoamidase: LM220_11117.
- NAD+ <=> Nicotinamide. NAD+ + Protein N6-acetyl-L-lysine + H2O <=> Nicotinamide + Protein lysine + O-Acetyl-ADP-ribose + H+ (R10634, EC 2.3.1.286). Catalysed by NAD-dependent protein deacetylase/lipoamidase: LM220_11117.
- dGDP <=> dGTP. dGTP + Pyruvate <=> dGDP + Phosphoenolpyruvate (R01858, EC 2.7.1.40). Catalysed by pyruvate kinase: LM220_19725.
- dGDP <=> dGMP. ATP + dGMP <=> ADP + dGDP (R02090, EC 2.7.4.8). Catalysed by guanylate kinase: LM220_09145.
- dCDP <=> dCMP. ATP + dCMP <=> ADP + dCDP (R01665, EC 2.7.4.25). Catalysed by CMP/dCMP kinase: LM220_20245.
- Links Enzyme N6-(lipoyl)lysine + 4-Methyl-2-oxopentanoate and [Dihydrolipoyllysine-residue (2-methylpropanoyl)transferase] S-(3-methylbutanoyl)dihydrolipoyllysine. 4-Methyl-2-oxopentanoate + Enzyme N6-(lipoyl)lysine <=> [Dihydrolipoyllysine-residue (2-methylpropanoyl)transferase] S-(3-methylbutanoyl)dihydrolipoyllysine + CO2 (R01702, EC 1.2.4.4). Catalysed by 2-oxoisovalerate dehydrogenase E1 component subunit alpha: LM220_19435; 2-oxoisovalerate dehydrogenase E1 component subunit beta: LM220_00455.
- L-Alanine <=> Pyruvate. L-Alanine + NAD+ + H2O <=> Pyruvate + Ammonia + NADH + H+ (R00396, EC 1.4.1.1). Catalysed by alanine dehydrogenase: LM220_19740.
- L-Alanine <=> D-Alanine (R00401, EC 5.1.1.1). Catalysed by alanine racemase: LM220_13292.
- 2,3-Dihydroxytoluene <=> 2-Hydroxy-6-keto-2,4-heptadienoate. 2,3-Dihydroxytoluene + Oxygen <=> 2-Hydroxy-6-keto-2,4-heptadienoate (R04089, EC 1.13.11.2). Catalysed by catechol 2,3-dioxygenase: LM220_02680.
- Formate <=> CO2. Formate + NAD+ <=> H+ + CO2 + NADH (R00519, EC 1.17.1.9). Catalysed by formate dehydrogenase major subunit: LM220_08042.
- L-Citrulline <=> L-Arginine. L-Arginine + H2O <=> L-Citrulline + Ammonia (R00552, EC 3.5.3.6). Catalysed by arginine deiminase: LM220_21695.
- 4-Guanidinobutanamide <=> 4-Guanidinobutanoate. 4-Guanidinobutanamide + H2O <=> 4-Guanidinobutanoate + Ammonia (R03180, EC 3.5.1.4). Catalysed by amidase: LM220_08270.
- D-Arginine <=> 5-Guanidino-2-oxopentanoate. D-Arginine + 2-Oxo acid <=> 5-Guanidino-2-oxopentanoate + D-Amino acid (R02924, EC 2.6.1.21). Catalysed by D-alanine transaminase: LM220_07472.
- Indole <=> L-Tryptophan. L-Serine + Indole <=> L-Tryptophan + H2O (R00674, EC 4.2.1.20). Catalysed by tryptophan synthase alpha chain: LM220_07517; tryptophan synthase beta chain: LM220_19820.
- Pyridoxamine phosphate <=> Pyridoxamine. ATP + Pyridoxamine <=> ADP + Pyridoxamine phosphate (R02493, EC 2.7.1.35). Catalysed by pyridoxine kinase: LM220_04587.
- D-Gluconic acid <=> 6-Phospho-D-gluconate. ATP + D-Gluconic acid <=> ADP + 6-Phospho-D-gluconate (R01737, EC 2.7.1.12). Catalysed by gluconokinase: LM220_08610.
- O-Phospho-L-serine <=> L-Cysteine. O-Phospho-L-serine + Hydrogen sulfide <=> L-Cysteine + Orthophosphate (R07274, EC 2.5.1.47). Catalysed by cysteine synthase: LM220_06732.
- Thiamine <=> 5-(2-Hydroxyethyl)-4-methylthiazole + 4-Amino-5-hydroxymethyl-2-methylpyrimidine. Thiamine + H2O <=> 4-Amino-5-hydroxymethyl-2-methylpyrimidine + 5-(2-Hydroxyethyl)-4-methylthiazole + H+ (R02133, EC 3.5.99.2). Catalysed by thiaminase (transcriptional activator TenA): LM220_02325.
- 4-Amino-5-aminomethyl-2-methylpyrimidine <=> 4-Amino-5-hydroxymethyl-2-methylpyrimidine. 4-Amino-5-aminomethyl-2-methylpyrimidine + H2O <=> 4-Amino-5-hydroxymethyl-2-methylpyrimidine + Ammonia (R09993, EC 3.5.99.2). Catalysed by thiaminase (transcriptional activator TenA): LM220_02325.
- Thymine <=> Thymidine. Thymidine + Orthophosphate <=> Thymine + 2-Deoxy-D-ribose 1-phosphate (R01570, EC 2.4.2.2). Catalysed by pyrimidine-nucleoside phosphorylase: deoA.
- Thymidine <=> dTMP. ATP + Thymidine <=> ADP + dTMP (R01567, EC 2.7.1.21). Catalysed by thymidine kinase: LM220_09875.
- Biotin <=> Biotinyl-5'-AMP. ATP + Biotin <=> Diphosphate + Biotinyl-5'-AMP (R01074, EC 6.3.4.15). Catalysed by BirA family transcriptional regulator, biotin operon repressor / biotin---[acetyl-CoA-carboxylase] ligase: LM220_20195.
- Biotinyl-5'-AMP <=> Holo-[carboxylase]. Biotinyl-5'-AMP + Apo-[carboxylase] <=> AMP + Holo-[carboxylase] (R05145, EC 6.3.4.15). Catalysed by BirA family transcriptional regulator, biotin operon repressor / biotin---[acetyl-CoA-carboxylase] ligase: LM220_20195.
- HCO3- <=> CO2. HCO3- + H+ <=> CO2 + H2O (R10092, EC 4.2.1.1). Catalysed by carbonic anhydrase: LM220_12942.
- Starch <=> Dextrin. Starch <=> Dextrin + Maltose (R02112, EC 3.2.1.133). Catalysed by cyclomaltodextrinase / maltogenic alpha-amylase / neopullulanase: LM220_20540.
- Cyclomaltodextrin <=> Maltodextrin. Cyclomaltodextrin + H2O <=> Maltodextrin (R03122, EC 3.2.1.54). Catalysed by cyclomaltodextrinase / maltogenic alpha-amylase / neopullulanase: LM220_20540.
- Maltodextrin <=> Maltose. Maltodextrin + H2O <=> Maltose (R11262, EC 3.2.1.133). Catalysed by cyclomaltodextrinase / maltogenic alpha-amylase / neopullulanase: LM220_20540.
- Maltose <=> D-Glucose. Maltose + H2O <=> 2 D-Glucose (R00028, EC 3.2.1.20). Catalysed by alpha-glucosidase: LM220_22300.
- Maltose <=> D-Glucose. Maltose + Orthophosphate <=> D-Glucose + beta-D-Glucose 1-phosphate (R01555, EC 2.4.1.8). Catalysed by maltose phosphorylase: LM220_20525.
- Tetrahydrobiopterin <=> 7,8-Dihydrobiopterin. Tetrahydrobiopterin + NADP+ <=> 7,8-Dihydrobiopterin + NADPH + H+ (R11765, EC 1.5.1.3). Catalysed by dihydrofolate reductase: LM220_09415.
- Naringenin <=> Naringenin 7-O-beta-D-glucoside. Naringenin 7-O-beta-D-glucoside + H2O <=> Naringenin + beta-D-Glucose (R13081, EC 3.2.1.21). Catalysed by beta-glucosidase: LM220_11397, LM220_20000.
- (S)-4-Hydroxymandelonitrile <=> Dhurrin. Dhurrin + H2O <=> (S)-4-Hydroxymandelonitrile + beta-D-Glucose (R10035, EC 3.2.1.21). Catalysed by beta-glucosidase: LM220_11397, LM220_20000.
- Reduced FMN <=> FMN. Reduced FMN + NADP+ <=> FMN + NADPH + H+ (R05706, EC 1.5.1.38, 1.5.1.39). Catalysed by FMN reductase: LM220_03832; FMN reductase (NADPH): LM220_04156, LM220_17770; FMN reductase [NAD(P)H]: LM220_14556.
- Molybdoenzyme molybdenum cofactor <=> Guanylyl molybdenum cofactor. Molybdoenzyme molybdenum cofactor + GTP <=> Guanylyl molybdenum cofactor + Diphosphate (R11581, EC 2.7.7.77). Catalysed by molybdenum cofactor guanylyltransferase: LM220_05877.
